One subsystem of Model Exported from COBRA Toolbox (emilpaulitz/PCM), a genome-scale metabolic model of an organism or community that the file does not name: 5 reactions and 2 genes.

1. (S)-malate:NAD+ oxidoreductase, EC 1.1.1.37
   Malate + NAD+ => NADH + Oxaloacetate + H+, proton  (chloroplast)
   Genes: ATAre_1_3G42780

2. (S)-malate:NAD+ oxidoreductase (reversible), EC 1.1.1.37
   NADH + Oxaloacetate + H+, proton => Malate + NAD+  (chloroplast)
   Genes: ATAre_1_3G42780

3. acetyl-CoA:oxaloacetate C-acetyltransferase (thioester-hydrolysing), EC 2.3.3.1, 2.3.3.3, 2.3.3.5, 2.3.3.16
   H2O, water + [FA0705] CoA 2:0 [Acetyl coenzyme A] + Oxaloacetate => H+, proton + Citrate + CoA  (chloroplast)

4. citrate hydro-lyase (cis-aconitate-forming), EC 4.2.1.3
   Citrate => H2O, water + cis-Aconitate  (chloroplast)
   Genes: ATAre_1_2G13480

5. citrate hydro-lyase (cis-aconitate-forming) (reversible), EC 4.2.1.3
   H2O, water + cis-Aconitate => Citrate  (chloroplast)
   Genes: ATAre_1_2G13480

Subsystem: MetaCyc:glyoxylate cycle